AGORA2 Staphylococcus aureus M1078: Glyoxylate and dicarboxylate metabolism
Organism: Staphylococcus aureus M1078
7 reactions and 9 genes.

reaction | equation | compartment | EC | gene rule | PMID
Formate Dehydrogenase | Formate + Nicotinamide adenine dinucleotide → Carbon dioxide + Nicotinamide adenine dinucleotide - reduced | cytosol | 1.2.1.2 | I892_RS12860 or I892_RS15675 or I892_RS12720 | -
Glycoaldehyde:CO2 ligase | Carbon dioxide + glycolaldehyde → proton + 3-hydroxypyruvate | cytosol | 4.1.1.40 | - | -
glu-L[c]:ferredoxin oxidoreductase (transaminating) | Oxidized ferredoxin + 2 L-glutamate ⇌ 2-Oxoglutarate + Reduced ferredoxin + L-glutamine | cytosol | 1.4.7.1 | I892_RS13605 | -
Glyoxylate Oxidase | glyoxylate + Water + Nicotinamide adenine dinucleotide → 2 proton + Nicotinamide adenine dinucleotide - reduced + oxalate(2-) | cytosol | - | I892_RS11005 or I892_RS11950 | -
Glycolate dehydrogenase (NAD) | glyoxylate + proton + Nicotinamide adenine dinucleotide - reduced → glycolate + Nicotinamide adenine dinucleotide | cytosol | 1.1.1.26 | (I892_RS12835 or I892_RS05605) and (I892_RS12835 or I892_RS05605) | -
Glycolate Dehydrogenase (NADP) | glyoxylate + proton + Nicotinamide adenine dinucleotide phosphate - reduced → glycolate + Nicotinamide adenine dinucleotide phosphate | cytosol | 1.1.1.79 | (I892_RS12835 or I892_RS05605) and (I892_RS12835 or I892_RS05605) | -
Phosphoglycolate Phosphatase | 2-phosphonatoglycolate(3-) + Water → glycolate + hydrogenphosphate | cytosol | 3.1.3.18 | I892_RS12915 | -